Pathway: Ribosome - Yersinia pestis El Dorado
KEGG pathway ypl03010
Organism: Yersinia pestis El Dorado (Prokaryotes > Bacteria > Enterobacteria > Yersinia)
Projected from a reference pathway through KEGG orthologs, so not all of it need apply to this organism.
Class: Genetic Information Processing > Translation

Genes:
  rpsA (CH46_3736): ribosomal protein S1 [K02945]
  rpsB (CH46_4100): ribosomal protein S2 [K02967]
  rpsC (CH46_702): ribosomal protein S3 [K02982]
  rpsD (CH46_684): ribosomal protein S4 [K02986]
  rpsE (CH46_691): ribosomal protein S5 [K02988]
  rpsF (CH46_1550): ribosomal protein S6 [K02990]
  rpsG (CH46_715): ribosomal protein S7 [K02992]
  rpsH (CH46_694): 30S ribosomal protein S8 [K02994]
  rpsI (CH46_1528): 30S ribosomal protein S9 [K02996]
  rpsJ (CH46_709): ribosomal protein S10 [K02946]
  rpsK (CH46_685): 30S ribosomal protein S11 [K02948]
  rpsL (CH46_716): ribosomal protein S12 [K02950]
  rpsM (CH46_686): 30S ribosomal protein S13 [K02952]
  CH46_695: ribosomal S14p/S29e family protein [K02954]
  rpsO (CH46_1597): ribosomal protein S15 [K02956]
  rpsP (CH46_1804): ribosomal protein S16 [K02959]
  rpsQ (CH46_699): 30S ribosomal protein S17 [K02961]
  rpsR (CH46_1551): ribosomal protein S18 [K02963]
  rpsS (CH46_704): ribosomal protein S19 [K02965]
  rpsT (CH46_440): ribosomal protein S20 [K02968]
  rpsU (CH46_273): ribosomal protein S21 [K02970]
  rplA (CH46_1327): ribosomal protein L1 [K02863]
  rplB (CH46_705): ribosomal protein L2 [K02886]
  rplC (CH46_708): 50S ribosomal protein L3 [K02906]
  rplD (CH46_707): 50S ribosomal protein L4 [K02926]
  rplE (CH46_696): 50S ribosomal protein L5 [K02931]
  rplF (CH46_693): ribosomal protein L6 [K02933]
  rplL (CH46_1329): ribosomal protein L7/L12 [K02935]
  rplI (CH46_1552): ribosomal protein L9 [K02939]
  rplJ (CH46_1328): 50S ribosomal protein L10 [K02864]
  rplK (CH46_1326): ribosomal protein L11 [K02867]
  rplM (CH46_1527): ribosomal protein L13 [K02871]
  rplN (CH46_698): ribosomal protein L14 [K02874]
  rplO (CH46_689): ribosomal protein L15 [K02876]
  rplP (CH46_701): ribosomal protein L16 [K02878]
  rplQ (CH46_682): ribosomal protein L17 [K02879]
  rplR (CH46_692): ribosomal protein L18 [K02881]
  rplS (CH46_1807): ribosomal protein L19 [K02884]
  rplT (CH46_2675): ribosomal protein L20 [K02887]
  rplU (CH46_1576): ribosomal protein L21 [K02888]
  rplV (CH46_703): ribosomal protein L22 [K02890]
  rplW (CH46_706): 50S ribosomal protein L23 [K02892]
  rplX (CH46_697): ribosomal protein L24 [K02895]
  rplY (CH46_3863): 50S ribosomal protein L25 [K02897]
  rpmA (CH46_1577): ribosomal protein L27 [K02899]
  rpmB (CH46_864): ribosomal protein L28 [K02902]
  rpmC (CH46_700): ribosomal protein L29 [K02904]
  rpmD (CH46_690): ribosomal protein L30 [K02907]
  rpmE (CH46_1966): ribosomal protein L31 [K02909]
  rpmE (CH46_805): ribosomal protein L31 [K02909]
  rpmF (CH46_3529): ribosomal protein L32 [K02911]
  rpmG (CH46_863): ribosomal protein L33 [K02913]
  rpmH (CH46_949): ribosomal protein L34 [K02914]
  rpmI (CH46_2674): ribosomal protein L35 [K02916]
  rpmJ (CH46_1965): ribosomal protein L36 [K02919]
  rpmJ (CH46_687): ribosomal protein L36 [K02919]
  CH46_1150: 16S ribosomal RNA [K01977]
  CH46_1307: 16S ribosomal RNA [K01977]
  CH46_1350: 16S ribosomal RNA [K01977]
  CH46_1827: 16S ribosomal RNA [K01977]
  CH46_4068: 16S ribosomal RNA [K01977]
  CH46_906: 16S ribosomal RNA [K01977]
  CH46_1152: 23S ribosomal RNA [K01980]
  CH46_1311: 23S ribosomal RNA [K01980]
  CH46_1353: 23S ribosomal RNA [K01980]
  CH46_1830: 23S ribosomal RNA [K01980]
  CH46_4066: 23S ribosomal RNA [K01980]
  CH46_904: 23S ribosomal RNA [K01980]
  CH46_1153: 5S ribosomal RNA [K01985]
  CH46_1312: 5S ribosomal RNA [K01985]
  CH46_1355: 5S ribosomal RNA [K01985]
  CH46_1357: 5S ribosomal RNA [K01985]
  CH46_1832: 5S ribosomal RNA [K01985]
  CH46_4065: 5S ribosomal RNA [K01985]
  CH46_903: 5S ribosomal RNA [K01985]
